# Sphingolipid metabolism - Synechococcus elongatus PCC6301
KEGG pathway syc00600
Organism: Synechococcus elongatus PCC6301 (Prokaryotes > Bacteria > Cyanobacteriota > Synechococcus)
The steps and any description are KEGG's general ones. This genome's genes are matched to them by orthology.
Class: Metabolism > Lipid metabolism

[Reactions]
Glucosylceramide => N-Acylsphingosine. Glucosylceramide + H2O <=> D-Glucose + N-Acylsphingosine (R01498, EC 3.2.1.45). Catalysed by non-lysosomal glucosylceramidase: syc0686_c.
D-Glucosylsphingosine => Sphingosine. D-Glucosylsphingosine + H2O <=> D-Glucose + Sphingosine (R13178, EC 3.2.1.45). Catalysed by non-lysosomal glucosylceramidase: syc0686_c.
